Valine, leucine, and isoleucine metabolism in Alistipes indistinctus YIT 12060
Subsystem of AGORA 1.03 Alistipes indistinctus YIT 12060, a genome-scale metabolic model of Alistipes indistinctus YIT 12060. It holds 24 reactions and 16 genes.

1. dihydroxy-acid dehydratase (2,3-dihydroxy-3-methylbutanoate), EC 4.2.1.9
   (R)-2,3-Dihydroxy-3-methylbutanoate → 3-methyl-2-oxobutanoate + H2O  (cytosol)
   Genes: 742725.3.peg.1371

2. 3-methyl-2-oxobutanoate synthase
   3-Carboxy-3-hydroxy-4-methylpentanoate + CoA + H+ ⇌ 3-methyl-2-oxobutanoate + Acetyl-CoA + H2O  (cytosol)
   Genes: 742725.3.peg.2299

3. 2-oxoisovalerate dehydrogenase (acylating; 3-methyl-2-oxobutanoate), EC 1.2.1.25
   3-methyl-2-oxobutanoate + CoA + NAD+ → CO2 + isobutyryl-CoA(4-) + NADH  (cytosol)

4. Valine Transaminase, EC 2.6.1.42, 2.6.1.6
   2-Oxoglutarate + L-valine ⇌ 3-methyl-2-oxobutanoate + L-glutamate(1-)  (cytosol)
   Genes: 742725.3.peg.715

5. Isoleucine Transaminase, EC 2.6.1.42
   2-Oxoglutarate + L-isoleucine ⇌ 3-methyl-2-oxopentanoate + L-glutamate(1-)  (cytosol)
   Genes: 742725.3.peg.715

6. 2-oxoisovalerate dehydrogenase (acylating; 3-methyl-2-oxopentanoate), EC 1.2.1, 1.2.1.25
   3-methyl-2-oxopentanoate + CoA + NAD+ → 2-methylbutanoyl-CoA(4-) + CO2 + NADH  (cytosol)
   Genes: unknown gene

7. Leucine Transaminase, EC 2.6.1.42, 2.6.1.6, 2.6.1.67
   2-Oxoglutarate + L-leucine ⇌ 4-methyl-2-oxopentanoate + L-glutamate(1-)  (cytosol)
   Genes: 742725.3.peg.715

8. 2-oxoisovalerate dehydrogenase (acylating; 4-methyl-2-oxopentaoate), EC 1.2.1, 1.2.1.25
   4-methyl-2-oxopentanoate + CoA + NAD+ ⇌ CO2 + Isovaleryl-CoA + NADH  (cytosol)
   Genes: unknown gene

9. citramalate synthase
   Acetyl-CoA + H2O + pyruvate → (R)-2-Methylmalate + CoA + H+  (cytosol)
   Genes: 742725.3.peg.2296

10. 3-isopropylmalate dehydrogenase (EC 1.1.1.85)
   3-Carboxy-2-hydroxy-4-methylpentanoate + NAD+ ⇌ 3-Carboxy-4-methyl-2-oxopentanoate + H+ + NADH  (cytosol)
   Genes: 742725.3.peg.1381

11. 2-Oxo-4-methyl-3-carboxypentanoate decarboxylation, EC 1.1.1.85
   3-Carboxy-4-methyl-2-oxopentanoate + H+ → 4-methyl-2-oxopentanoate + CO2  (cytosol)
   Genes: g.27472.CDS.1398

12. 3-isopropylmalate dehydratase, EC 4.2.1.33
   3-Carboxy-2-hydroxy-4-methylpentanoate ⇌ 2-Isopropylmaleate + H2O  (cytosol)
   Genes: 742725.3.peg.2297 or 742725.3.peg.2298

13. 2-isopropylmalate hydratase, EC 4.2.1.33
   2-Isopropylmaleate + H2O ⇌ 3-Carboxy-3-hydroxy-4-methylpentanoate  (cytosol)
   Genes: g.27472.CDS.2142 or g.27472.CDS.1980 or (g.27472.CDS.2142 and g.27472.CDS.1980)

14. ketol-acid reductoisomerase (2,3-dihydroxy-3-methylbutanoate), EC 1.1.1.383, 1.1.1.86
   (R)-2,3-Dihydroxy-3-methylbutanoate + NADP+ ⇌ (S)-2-Acetolactate + H+ + NADPH  (cytosol)
   Genes: 742725.3.peg.1368

15. 2-Acetolactate pyruvate-lyase (carboxylating), EC 2.2.1.6
   (S)-2-Acetolactate + Thiamine diphosphate ⇌ Hydroxy ethyl Thiamin diphosphate + pyruvate  (cytosol)
   Genes: 742725.3.peg.1369 or 742725.3.peg.1370

16. (S)-2-Aceto-2-hydroxybutanoate pyruvate-lyase (carboxylating)
   2-Oxobutanoate + Hydroxy ethyl Thiamin diphosphate ⇌ (S)-2-Aceto-2-hydroxybutanoate + Thiamine diphosphate  (cytosol)
   Genes: 742725.3.peg.1369 or 742725.3.peg.1370

17. (S)-2-Aceto-2-hydroxybutanoate isomerase
   (S)-2-Aceto-2-hydroxybutanoate ⇌ (R)-3-Hydroxy-3-methyl-2-oxopentanoate  (cytosol)
   Genes: g.27472.CDS.1322 or g.27472.CDS.1322

18. (R)-2,3-Dihydroxy-3-methylpentanoate:NADP+ oxidoreductase
   (R)-2,3-Dihydroxy-3-methylpentanoate + NADP+ ⇌ (R)-3-Hydroxy-3-methyl-2-oxopentanoate + H+ + NADPH  (cytosol)
   Genes: g.27472.CDS.1322 or g.27472.CDS.1322

19. ketol-acid reductoisomerase (2-Acetolactate), EC 1.1.1.86
   (S)-2-Aceto-2-hydroxybutanoate + H+ + NADPH ⇌ (R)-2,3-Dihydroxy-3-methylpentanoate + NADP+  (cytosol)
   Genes: 742725.3.peg.1368

20. Dihydroxy-acid dehydratase (2,3-dihydroxy-3-methylpentanoate), EC 4.2.1.9
   (R)-2,3-Dihydroxy-3-methylpentanoate → 3-methyl-2-oxopentanoate + H2O  (cytosol)
   Genes: 742725.3.peg.1371

21. pyruvatethiamin diphosphate acetaldehydetransferase
   H+ + pyruvate + Thiamine diphosphate → CO2 + Hydroxy ethyl Thiamin diphosphate  (cytosol)
   Genes: 742725.3.peg.1369 or 742725.3.peg.1370

22. (S)-2-Acetolactate isomerase
   (S)-2-Acetolactate ⇌ 2-Oxo-3-hydroxyisovalerate  (cytosol)
   Genes: g.27472.CDS.1322

23. ketol-acid reductoisomerase (2,3-dihydroxy-3-methylbutanoate)
   (R)-2,3-Dihydroxy-3-methylbutanoate + NADP+ ⇌ 2-Oxo-3-hydroxyisovalerate + H+ + NADPH  (cytosol)
   Genes: 742725.3.peg.1368

24. Methylmalonyl Coenzyme A Decarboxylase, EC 4.1.1.41, 4.1.1.9
   H+ + (S)-methylmalonyl-CoA(5-) → CO2 + Propanoyl-CoA  (cytosol)
   Genes: g.27472.CDS.229 or g.27472.CDS.407

Genes: g.27472.CDS.1322, 742725.3.peg.2299, 742725.3.peg.1369, 742725.3.peg.1370, 742725.3.peg.2296, 742725.3.peg.1371, 742725.3.peg.715, 742725.3.peg.1381, 742725.3.peg.2297, 742725.3.peg.2298, g.27472.CDS.2142, g.27472.CDS.1980, 742725.3.peg.1368, g.27472.CDS.229, g.27472.CDS.407, g.27472.CDS.1398